One subsystem of Path2Models BMID000000140507, a genome-scale metabolic model of Listeria monocytogenes serotype 4b (strain F2365): 21 reactions and 32 genes.
The model assigns no subsystems; reactions are grouped by the KEGG pathway of their KEGG reaction, so a group may be only a fragment of its pathway. Arrows are two-way because the pipeline did not curate directions.

1. isocitrate hydro-lyase (cis-aconitate-forming), EC 4.2.1.3
   H2O + cis-aconitate(3-) <=> isocitrate(3-)  (intracellular)
   Genes: LMOf2365_1662

2. Isocitrate:NADP+ oxidoreductase (decarboxylating), EC 1.1.1.42
   CO(2) + 2-oxoglutarate + NADPH <=> NADP(+) + isocitrate(3-)  (intracellular)
   Genes: LMOf2365_1588

3. 3-oxopropanoate:NADP+ oxidoreductase (CoA-malonylating), EC 1.2.1.-, 1.2.1.18, 1.2.1.75
   H(+) + malonyl-CoA(5-) + NADPH <=> CoA + 3-oxopropanoate + NADP(+)  (intracellular)
   Genes: LMOf2365_0395

4. 5,10-methylenetetrahydrofolate:NADP+ oxidoreductase, EC 1.5.1.5
   (6R)-5,10-methylenetetrahydrofolate + NADP(+) <=> (6R)-5,10-methenyltetrahydrofolate + NADPH  (intracellular)
   Genes: LMOf2365_1377

5. 5,10-Methenyltetrahydrofolate 5-hydrolase (decyclizing), EC 3.5.4.9, 6.3.4.3
   H2O + (6R)-5,10-methenyltetrahydrofolate <=> H(+) + 10-formyltetrahydrofolate(2-)  (intracellular)
   Genes: LMOf2365_1377

6. Formate:tetrahydrofolate ligase (ADP-forming), EC 3.5.4.9, 6.3.4.3
   ATP + formate + (6S)-5,6,7,8-tetrahydrofolate <=> 10-formyltetrahydrofolate(2-) + ADP + phosphate  (intracellular)
   Genes: LMOf2365_1906 or LMOf2365_1790 or LMOf2365_1791

7. formate:NADP+ oxidoreductase, EC 1.2.1.2, 1.2.1.43
   formate + NADP(+) <=> CO(2) + NADPH  (intracellular)
   Genes: LMOf2365_2558

8. pyruvate:ferredoxin 2-oxidoreductase (CoA-acetylating), EC 1.2.7.-, 1.2.7.1
   H(+) + CO(2) + reduced ferredoxin + acetyl-CoA(4-) <=> CoA + oxidized ferredoxin + pyruvate  (intracellular)
   Genes: LMOf2365_1073 or LMOf2365_1074 or LMOf2365_1075 or LMOf2365_1076 or LMOf2365_1388 or LMOf2365_1425 or LMOf2365_1946 or LMOf2365_0846

9. 2-oxoglutarate:ferredoxin oxidoreductase (decarboxylating), EC 1.2.7.3
   2 H(+) + CO(2) + 2 reduced ferredoxin + succinyl-CoA(5-) <=> CoA + 2 oxidized ferredoxin + 2-oxoglutarate  (intracellular)
   Genes: LMOf2365_1076 or LMOf2365_1388

10. Pyruvate:carbon-dioxide ligase (ADP-forming), EC 6.4.1.1
   pyruvate + ATP + bicarbonate <=> H(+) + oxaloacetate + ADP + phosphate  (intracellular)
   Genes: LMOf2365_1089

11. acetyl-CoA:oxaloacetate C-acetyltransferase [(pro-S)-carboxymethyl-forming, ADP-phosphorylating], EC 2.3.3.8, 4.1.3.6
   CoA + citrate + ATP <=> acetyl-CoA(4-) + oxaloacetate + ADP + phosphate  (intracellular)
   Genes: LMOf2365_1589

12. Acetate:CoA ligase (AMP-forming), EC 6.2.1.1
   diphosphate(3-) + AMP + acetyl-CoA(4-) <=> CoA + acetate + ATP  (intracellular)
   Genes: LMOf2365_2700

13. ATP:acetate phosphotransferase, EC 2.7.2.1, 2.7.2.15
   acetyl phosphate(2-) + ADP <=> acetate + ATP  (intracellular)
   Genes: LMOf2365_1176 or LMOf2365_1603

14. Acetyl-CoA:acetyl-CoA C-acetyltransferase, EC 2.3.1.16, 2.3.1.9
   CoA + acetoacetyl-CoA(4-) <=> 2 acetyl-CoA(4-)  (intracellular)
   Genes: LMOf2365_1433

15. acetyl-CoA:phosphate acetyltransferase, EC 2.3.1.8
   CoA + acetyl phosphate(2-) <=> acetyl-CoA(4-) + phosphate  (intracellular)
   Genes: LMOf2365_2135

16. Acetyl-CoA:carbon-dioxide ligase (ADP-forming), EC 6.4.1.2
   H(+) + malonyl-CoA(5-) + ADP + phosphate <=> acetyl-CoA(4-) + ATP + bicarbonate  (intracellular)
   Genes: LMOf2365_1373 or LMOf2365_1374 or LMOf2365_1594 or LMOf2365_1595

17. ATP:pyruvate,phosphate phosphotransferase, EC 2.7.9.1
   pyruvate + ATP + phosphate <=> H(+) + diphosphate(3-) + AMP + phosphoenolpyruvate  (intracellular)
   Genes: LMOf2365_1896

18. ATP:pyruvate,water phosphotransferase, EC 2.7.9.2
   H2O + pyruvate + ATP <=> 2 H(+) + AMP + phosphoenolpyruvate + phosphate  (intracellular)
   Genes: LMOf2365_0430 or LMOf2365_1592

19. citrate hydro-lyase (cis-aconitate-forming), EC 4.2.1.3, 4.2.1.4
   H2O + cis-aconitate(3-) <=> citrate  (intracellular)
   Genes: LMOf2365_1662

20. Succinate:(acceptor) oxidoreductase, EC 1.3.5.1, 1.3.99.1
   H(+) + succinate(2-) + FAD <=> H(+) + FADH2 + fumarate(2-)  (intracellular)
   Genes: LMOf2365_0376

21. (S)-malate hydro-lyase (fumarate-forming), EC 4.2.1.2
   H2O + fumarate(2-) <=> (S)-malate  (intracellular)
   Genes: LMOf2365_2258

Genes: LMOf2365_2700, LMOf2365_2258, LMOf2365_1662, LMOf2365_1089, LMOf2365_1433, LMOf2365_2135, LMOf2365_1176, LMOf2365_1603, LMOf2365_1588, LMOf2365_1896, LMOf2365_0430, LMOf2365_1592, LMOf2365_1373, LMOf2365_1374, LMOf2365_1594, LMOf2365_1595, LMOf2365_0395, LMOf2365_0376, LMOf2365_1377, LMOf2365_1906, LMOf2365_1790, LMOf2365_1791, LMOf2365_1073, LMOf2365_1074, LMOf2365_1075, LMOf2365_1076, LMOf2365_1388, LMOf2365_1425, LMOf2365_1946, LMOf2365_0846, LMOf2365_1589, LMOf2365_2558

Subsystem: Carbon fixation pathways in prokaryotes